Path2Models BMID000000141603: Selenocompound metabolism
Organism: Riesia pediculicola (strain USDA)
5 reactions and 3 genes.
The model assigns no subsystems; reactions are grouped by the KEGG pathway of their KEGG reaction, so a group may be only a fragment of its pathway. Arrows are two-way because the pipeline did not curate directions.

1. Hydrogen selenide:NADP+ oxidoreductase (MNXR15372_i), EC 1.8.1.2, 1.8.1.9
   2 H(+) + 3 H2O + 3 NADP(+) + hydrogen selenide ⇌ 5 H(+) + selenous acid + 3 NADPH  (intracellular)
   Genes: RIEPE_0189

2. Selenomethionine:tRNAMet ligase (AMP-forming) (MNXR59708_i), EC 6.1.1.10
   diphosphate(3-) + AMP + Sem-tRNA(Met) ⇌ L-selenomethionine + ATP + tRNA(Met)  (intracellular)
   Genes: RIEPE_0571

3. L-selenocysteine selenide-lyase (L-alanine-forming) (MNXR57189_i), EC 4.4.1.16
   H(+) + L-alanine zwitterion + an oxidized electron acceptor + hydrogen selenide ⇌ AH2 + L-selenocysteine zwitterion  (intracellular)
   Genes: RIEPE_0136

4. Se-methyl-L-selenocysteine methaneselenol-lyase (deaminating; pyruvate-forming) (MNXR61123_i), EC 4.4.1.16
   H2O + Se-methyl-L-selenocysteine zwitterion ⇌ NH4(+) + pyruvate + methylselenol  (intracellular)
   Genes: RIEPE_0136

5. methaneselenol:NADP+ oxidoreductase (MNXR61128_i), EC 1.8.1.9
   2 H2O + 2 NADP(+) + methylselenol ⇌ 2 H(+) + Methylselenic acid + 2 NADPH  (intracellular)
   Genes: RIEPE_0189